Cardiolipin Biosynthesis CL(i-14:0/a-13:0/i-14:0/i-13:0)[rac] (SMP0589916)

Organism: Rattus norvegicus
Category: Metabolite Pathway / Metabolic
Propagated by homology from SMP0358708

Summary:
Cardiolipin (CL) is an important component of the inner mitochondrial membrane where it constitutes about 20% of the total lipid composition. It is essential for the optimal function of numerous enzymes that are involved in mitochondrial energy metabolism (Wikipedia). Cardiolipin biosynthesis occurs mainly in the mitochondria, but there also exists an alternative synthesis route for CDP-diacylglycerol that takes place in the endoplasmic reticulum. This second route may supplement this pathway. All membrane-localized enzymes are coloured dark green in the image. First, dihydroxyacetone phosphate (or glycerone phosphate) from glycolysis is used by the cytosolic enzyme glycerol-3-phosphate dehydrogenase [NAD(+)] to synthesize sn-glycerol 3-phosphate. Second, the mitochondrial outer membrane enzyme glycerol-3-phosphate acyltransferase esterifies an acyl-group to the sn-1 position of sn-glycerol 3-phosphate to form 1-acyl-sn-glycerol 3-phosphate (lysophosphatidic acid or LPA). Third, the enzyme 1-acyl-sn-glycerol-3-phosphate acyltransferase converts LPA into phosphatidic acid (PA or 1,2-diacyl-sn-glycerol 3-phosphate) by esterifying an acyl-group to the sn-2 position of the glycerol backbone. PA is then transferred to the inner mitochondrial membrane to continue cardiolipin synthesis. Fourth, magnesium-dependent phosphatidate cytidylyltransferase catalyzes the conversion of PA into CDP-diacylglycerol. Fifth, CDP-diacylglycerol--glycerol-3-phosphate 3-phosphatidyltransferase synthesizes phosphatidylglycerophosphate (PGP). Sixth, phosphatidylglycerophosphatase and protein-tyrosine phosphatase dephosphorylates PGP to form phosphatidylglycerol (PG). Last, cardiolipin synthase catalyzes the synthesis of cardiolipin by transferring a phosphatidyl group from a second CDP-diacylglycerol to PG. It requires a divalent metal cation cofactor.

References:
PMID 15057822, PMID 22673903, PMID 15489334, PMID 15632090